AGORA2 Escherichia coli KTE33: Geraniol degradation
Organism: Escherichia coli KTE33
4 reactions and 9 genes.

reaction | equation | compartment | EC | gene rule | PMID
GDPDPL: geranyl-diphosphate diphosphate-lyase [(3R)-linalool-forming] | Geranyl diphosphate + H2O <=> (3R)-Linalool + Diphosphate | cytosol | - | WEW_RS20715 or WP_000424179.1 | -
GRNLOR: geranial:NAD+ oxidoreductase | H2O + NAD+ + trans-Citral <=> Geranic acid + 2 H+ + NADH | cytosol | - | WP_000799967.1 or WP_016158692.1 or WEW_RS05445 | -
HMHOR: 3-hydroxy-5-methylhex-4-enoyl-CoA:NAD+ oxidoreductase | 3-Hydroxy-5-methylhex-4-enoyl-CoA + NAD+ <=> 5-Methyl-3-oxo-4-hexenoyl-CoA + H+ + NADH | cytosol | - | WEW_RS12160 or WEW_RS14000 | -
HMPGCOAAL: 3-hydroxy-3-(4-methylpent-3-en-1-yl)glutaryl-CoA acetate-lyase | 3-Hydroxy-3-(4-methylpent-3-en-1-yl)glutaryl-CoA <=> 7-Methyl-3-oxo-6-octenoyl-CoA + Acetate | cytosol | - | WEW_RS06375 or WP_000224706.1 | -

Genes: WEW_RS20715, WP_000424179.1, WP_000799967.1, WP_016158692.1, WEW_RS05445, WEW_RS12160, WEW_RS14000, WEW_RS06375, WP_000224706.1